Fatty acid synthesis in Staphylococcus aureus subsp aureus C427
Subsystem of AGORA2 Staphylococcus aureus subsp aureus C427, a genome-scale metabolic model of Staphylococcus aureus subsp aureus C427, version 2.01. It holds 119 reactions and 9 genes.

reaction | equation | compartment | EC | gene rule | PMID
2-methylpropionyl-ACPmalonyl-[acyl-carrier-protein] C-acyltransferase (decarboxylating) | 2-methylpropionyl-ACP,isobutyryl-ACP + H+ + Malonyl-[acyl-carrier protein] -> 4-methyl-3-oxo-pentanoyl-ACP + acyl carrier protein + CO2 | cytosol | 2.3.1.41 | SASG_RS07020 and SASG_RS07025 | -
4-methyl-3-oxo-pentanoyl-ACPNADP+ oxidoreductase | 4-methyl-3-oxo-pentanoyl-ACP + H+ + NADPH <-> 4-methyl-3-hydroxy-pentanoyl-ACP + NADP+ | cytosol | 1.1.1.100 | SASG_RS08235 | -
3-methylbutanoyl-ACPmalonyl-[acyl-carrier-protein] C-acyltransferase (decarboxylating) | 3-methylbutanoyl-ACP,isovaleryl-ACP + H+ + Malonyl-[acyl-carrier protein] -> 5-methyl-3-oxo-hexanoyl-ACP + acyl carrier protein + CO2 | cytosol | 2.3.1.41 | SASG_RS07020 and SASG_RS07025 | -
5-methyl-3-oxo-hexanoyl-ACPNADP+ oxidoreductase | 5-methyl-3-oxo-hexanoyl-ACP + H+ + NADPH <-> 5-methyl-3-hydroxy-hexanoyl-ACP + NADP+ | cytosol | 1.1.1.100 | SASG_RS08235 | -
5-methyl-3-hydroxy-hexanoyl-ACP hydro-lyase | 5-methyl-3-hydroxy-hexanoyl-ACP -> 5-methyl-trans-hex-2-enoyl-ACP + H2O | cytosol | 4.2.1.59 | - | -
5-methyl-trans-hex-2-enoyl-ACPNAD+ oxidoreductase (A-specific) | 5-methyl-trans-hex-2-enoyl-ACP + H+ + NADH -> 5-methyl-hexanoyl-ACP + NAD+ | cytosol | 1.3.1.9 | SASG_RS07155 | -
5-methyl-hexanoyl-ACPmalonyl-[acyl-carrier-protein] C-acyltransferase (decarboxylating) | 5-methyl-hexanoyl-ACP + H+ + Malonyl-[acyl-carrier protein] -> 7-methyl-3-oxo-octanoyl-ACP + acyl carrier protein + CO2 | cytosol | 2.3.1.41 | SASG_RS07020 and SASG_RS07025 | -
7-methyl-3-oxo-octanoyl-ACPNADP+ oxidoreductase | 7-methyl-3-oxo-octanoyl-ACP + H+ + NADPH <-> 7-methyl-3-hydroxy-octanoyl-ACP + NADP+ | cytosol | 1.1.1.100 | SASG_RS08235 | -
7-methyl-3-hydroxy-octanoyl-ACP hydro-lyase | 7-methyl-3-hydroxy-octanoyl-ACP -> 7-methyl-trans-oct-2-enoyl-ACP + H2O | cytosol | 4.2.1.59 | - | -
7-methyl-trans-oct-2-enoyl-ACPNAD+ oxidoreductase (A-specific) | 7-methyl-trans-oct-2-enoyl-ACP + H+ + NADH -> 7-methyl-octanoyl-ACP + NAD+ | cytosol | 1.3.1.9 | SASG_RS07155 | -
7-methyl-octanoyl-ACPmalonyl-[acyl-carrier-protein] C-acyltransferase (decarboxylating) | 7-methyl-octanoyl-ACP + H+ + Malonyl-[acyl-carrier protein] -> 9-methyl-3-oxo-decanoyl-ACP + acyl carrier protein + CO2 | cytosol | 2.3.1.41 | SASG_RS07025 and SASG_RS07020 | -
9-methyl-3-oxo-decanoyl-ACPNADP+ oxidoreductase | 9-methyl-3-oxo-decanoyl-ACP + H+ + NADPH <-> 9-methyl-3-hydroxy-decanoyl-ACP + NADP+ | cytosol | 1.1.1.100 | SASG_RS08235 | -
9-methyl-3-hydroxy-decanoyl-ACP hydro-lyase | 9-methyl-3-hydroxy-decanoyl-ACP -> 9-methyl-trans-dec-2-enoyl-ACP + H2O | cytosol | 4.2.1.59 | - | -
9-methyl-trans-dec-2-enoyl-ACPNAD+ oxidoreductase (A-specific) | 9-methyl-trans-dec-2-enoyl-ACP + H+ + NADH -> 9-methyl-decanoyl-ACP + NAD+ | cytosol | 1.3.1.9 | SASG_RS07155 | -
9-methyl-decanoyl-ACPmalonyl-[acyl-carrier-protein] C-acyltransferase (decarboxylating) | 9-methyl-decanoyl-ACP + H+ + Malonyl-[acyl-carrier protein] -> 11-methyl-3-oxo-dodecanoyl-ACP + acyl carrier protein + CO2 | cytosol | 2.3.1.41 | SASG_RS07025 and SASG_RS07020 | -
11-methyl-3-oxo-dodecanoyl-ACPNADP+ oxidoreductase | 11-methyl-3-oxo-dodecanoyl-ACP + H+ + NADPH <-> 11-methyl-3-hydroxy-dodecanoyl-ACP + NADP+ | cytosol | 1.1.1.100 | SASG_RS08235 | -
11-methyl-3-hydroxy-dodecanoyl-ACP hydro-lyase | 11-methyl-3-hydroxy-dodecanoyl-ACP -> 11-methyl-trans-dodec-2-enoyl-ACP + H2O | cytosol | 4.2.1.59 | - | -
11-methyl-trans-dodec-2-enoyl-ACPNAD+ oxidoreductase (A-specific) | 11-methyl-trans-dodec-2-enoyl-ACP + H+ + NADH -> 11-methyl-dodecanoyl-ACP + NAD+ | cytosol | 1.3.1.9 | SASG_RS07155 | -
11-methyl-dodecanoyl-ACPmalonyl-[acyl-carrier-protein] C-acyltransferase (decarboxylating) | 11-methyl-dodecanoyl-ACP + H+ + Malonyl-[acyl-carrier protein] -> 13-methyl-3-oxo-tetra-decanoyl-ACP + acyl carrier protein + CO2 | cytosol | 2.3.1.41 | SASG_RS07025 and SASG_RS07020 | -
13-methyl-3-oxo-tetra-decanoyl-ACPNADP+ oxidoreductase | 13-methyl-3-oxo-tetra-decanoyl-ACP + H+ + NADPH <-> 13-methyl-3-hydroxy-tetra-decanoyl-ACP + NADP+ | cytosol | 1.1.1.100 | SASG_RS08235 | -
13-methyl-3-hydroxy-tetra-decanoyl-ACP hydro-lyase | 13-methyl-3-hydroxy-tetra-decanoyl-ACP -> 13-methyl-trans-tetra-dec-2-enoyl-ACP + H2O | cytosol | 4.2.1.59 | - | -
13-methyl-trans-tetra-dec-2-enoyl-ACPNAD+ oxidoreductase (A-specific) | 13-methyl-trans-tetra-dec-2-enoyl-ACP + H+ + NADH -> 13-methyl-tetra-decanoyl-ACP + NAD+ | cytosol | 1.3.1.9 | SASG_RS07155 | -
13-methyl-tetra-decanoyl-ACPmalonyl-[acyl-carrier-protein] C-acyltransferase (decarboxylating) | 13-methyl-tetra-decanoyl-ACP + H+ + Malonyl-[acyl-carrier protein] -> 15-methyl-3-oxo-hexa-decanoyl-ACP + acyl carrier protein + CO2 | cytosol | 2.3.1.41 | SASG_RS07020 and SASG_RS07025 | -
15-methyl-3-oxo-hexa-decanoyl-ACPNADP+ oxidoreductase | 15-methyl-3-oxo-hexa-decanoyl-ACP + H+ + NADPH <-> 15-methyl-3-hydroxy-hexa-decanoyl-ACP + NADP+ | cytosol | 1.1.1.100 | SASG_RS08235 | -
15-methyl-3-hydroxy-hexa-decanoyl-ACP hydro-lyase | 15-methyl-3-hydroxy-hexa-decanoyl-ACP -> 15-methyl-trans-hexa-dec-2-enoyl-ACP + H2O | cytosol | 4.2.1.59 | - | -
15-methyl-trans-hexa-dec-2-enoyl-ACPNAD+ oxidoreductase (A-specific) | 15-methyl-trans-hexa-dec-2-enoyl-ACP + H+ + NADH -> 15-methyl-hexa-decanoyl-ACP + NAD+ | cytosol | 1.3.1.9 | SASG_RS07155 | -
4-methyl-3-oxo-hexanoyl-ACPmalonyl-[acyl-carrier-protein] C-acyltransferase (decarboxylating) | 2-methylbutanoyl-ACP,2-methylbutyryl-ACP + H+ + Malonyl-[acyl-carrier protein] -> 4-methyl-3-oxo-hexanoyl-ACP + acyl carrier protein + CO2 | cytosol | 2.3.1.41 | SASG_RS07020 and SASG_RS07025 | -
4-methyl-3-oxo-hexanoyl-ACPNADP+ oxidoreductase | 4-methyl-3-oxo-hexanoyl-ACP + H+ + NADPH <-> 4-methyl-3-hydroxy-hexanoyl-ACP + NADP+ | cytosol | 1.1.1.100 | SASG_RS08235 | -
4-methyl-3-hydroxy-hexanoyl-ACP hydro-lyase | 4-methyl-3-hydroxy-hexanoyl-ACP -> 4-methyl-trans-hex-2-enoyl-ACP + H2O | cytosol | 4.2.1.59 | - | -
4-methyl-trans-hex-2-enoyl-ACPNAD+ oxidoreductase (A-specific) | 4-methyl-trans-hex-2-enoyl-ACP + H+ + NADH -> 4-methyl-hexanoyl-ACP + NAD+ | cytosol | 1.3.1.9 | SASG_RS07155 | -
4-methyl-hexanoyl-ACPmalonyl-[acyl-carrier-protein] C-acyltransferase (decarboxylating) | 4-methyl-hexanoyl-ACP + H+ + Malonyl-[acyl-carrier protein] -> 6-methyl-3-oxo-octanoyl-ACP + acyl carrier protein + CO2 | cytosol | 2.3.1.41 | SASG_RS07025 and SASG_RS07020 | -
6-methyl-3-oxo-octanoyl-ACPNADP+ oxidoreductase | 6-methyl-3-oxo-octanoyl-ACP + H+ + NADPH <-> 6-methyl-3-hydroxy-octanoyl-ACP + NADP+ | cytosol | 1.1.1.100 | SASG_RS08235 | -
6-methyl-3-hydroxy-octanoyl-ACP hydro-lyase | 6-methyl-3-hydroxy-octanoyl-ACP -> 6-methyl-trans-oct-2-enoyl-ACP + H2O | cytosol | 4.2.1.59 | - | -
6-methyl-trans-oct-2-enoyl-ACPNAD+ oxidoreductase (A-specific) | 6-methyl-trans-oct-2-enoyl-ACP + H+ + NADH -> 6-methyl-octanoyl-ACP + NAD+ | cytosol | 1.3.1.9 | SASG_RS07155 | -
6-methyl-octanoyl-ACPmalonyl-[acyl-carrier-protein] C-acyltransferase (decarboxylating) | 6-methyl-octanoyl-ACP + H+ + Malonyl-[acyl-carrier protein] -> 8-methyl-3-oxo-decanoyl-ACP + acyl carrier protein + CO2 | cytosol | 2.3.1.41 | SASG_RS07025 and SASG_RS07020 | -
8-methyl-3-oxo-decanoyl-ACPNADP+ oxidoreductase | 8-methyl-3-oxo-decanoyl-ACP + H+ + NADPH <-> 8-methyl-3-hydroxy-decanoyl-ACP + NADP+ | cytosol | 1.1.1.100 | SASG_RS08235 | -
8-methyl-3-hydroxy-decanoyl-ACP hydro-lyase | 8-methyl-3-hydroxy-decanoyl-ACP -> 8-methyl-trans-dec-2-enoyl-ACP + H2O | cytosol | 4.2.1.59 | - | -
8-methyl-trans-dec-2-enoyl-ACPNAD+ oxidoreductase (A-specific) | 8-methyl-trans-dec-2-enoyl-ACP + H+ + NADH -> 8-methyl-decanoyl-ACP + NAD+ | cytosol | 1.3.1.9 | SASG_RS07155 | -
8-methyl-decanoyl-ACPmalonyl-[acyl-carrier-protein] C-acyltransferase (decarboxylating) | 8-methyl-decanoyl-ACP + H+ + Malonyl-[acyl-carrier protein] -> 10-methyl-3-oxo-dodecanoyl-ACP + acyl carrier protein + CO2 | cytosol | 2.3.1.41 | SASG_RS07025 and SASG_RS07020 | -
10-methyl-3-oxo-dodecanoyl-ACPNADP+ oxidoreductase | 10-methyl-3-oxo-dodecanoyl-ACP + H+ + NADPH <-> 10-methyl-3-hydroxy-dodecanoyl-ACP + NADP+ | cytosol | 1.1.1.100 | SASG_RS08235 | -
10-methyl-3-hydroxy-dodecanoyl-ACP hydro-lyase | 10-methyl-3-hydroxy-dodecanoyl-ACP -> 10-methyl-trans-dodec-2-enoyl-ACP + H2O | cytosol | 4.2.1.59 | - | -
10-methyl-trans-dodec-2-enoyl-ACPNAD+ oxidoreductase (A-specific) | 10-methyl-trans-dodec-2-enoyl-ACP + H+ + NADH -> 10-methyl-dodecanoyl-ACP + NAD+ | cytosol | 1.3.1.9 | SASG_RS07155 | -
10-methyl-dodecanoyl-ACPmalonyl-[acyl-carrier-protein] C-acyltransferase (decarboxylating) | 10-methyl-dodecanoyl-ACP + H+ + Malonyl-[acyl-carrier protein] -> 12-methyl-3-oxo-tetra-decanoyl-ACP + acyl carrier protein + CO2 | cytosol | 2.3.1.41 | SASG_RS07020 and SASG_RS07025 | -
12-methyl-3-oxo-tetra-decanoyl-ACPNADP+ oxidoreductase | 12-methyl-3-oxo-tetra-decanoyl-ACP + H+ + NADPH <-> 12-methyl-3-hydroxy-tetra-decanoyl-ACP + NADP+ | cytosol | 1.1.1.100 | SASG_RS08235 | -
12-methyl-3-hydroxy-tetra-decanoyl-ACP hydro-lyase | 12-methyl-3-hydroxy-tetra-decanoyl-ACP -> 12-methyl-trans-tetra-dec-2-enoyl-ACP + H2O | cytosol | 4.2.1.59 | - | -
12-methyl-trans-tetra-dec-2-enoyl-ACPNAD+ oxidoreductase (A-specific) | 12-methyl-trans-tetra-dec-2-enoyl-ACP + H+ + NADH -> 12-methyl-tetra-decanoyl-ACP + NAD+ | cytosol | 1.3.1.9 | SASG_RS07155 | -
12-methyl-tetra-decanoyl-ACPmalonyl-[acyl-carrier-protein] C-acyltransferase (decarboxylating) | 12-methyl-tetra-decanoyl-ACP + H+ + Malonyl-[acyl-carrier protein] -> 14-methyl-3-oxo-hexa-decanoyl-ACP + acyl carrier protein + CO2 | cytosol | 2.3.1.41 | SASG_RS07025 and SASG_RS07020 | -
14-methyl-3-oxo-hexa-decanoyl-ACPNADP+ oxidoreductase | 14-methyl-3-oxo-hexa-decanoyl-ACP + H+ + NADPH <-> 14-methyl-3-hydroxy-hexa-decanoyl-ACP + NADP+ | cytosol | 1.1.1.100 | SASG_RS08235 | -
14-methyl-3-hydroxy-hexa-decanoyl-ACP hydro-lyase | 14-methyl-3-hydroxy-hexa-decanoyl-ACP -> 14-methyl-trans-hexa-dec-2-enoyl-ACP + H2O | cytosol | 4.2.1.59 | - | -
14-methyl-trans-hexa-dec-2-enoyl-ACPNAD+ oxidoreductase (A-specific) | 14-methyl-trans-hexa-dec-2-enoyl-ACP + H+ + NADH -> 14-methyl-hexa-decanoyl-ACP + NAD+ | cytosol | 1.3.1.9 | SASG_RS07155 | -
10-methyl-trans-undec-2-enoyl-ACPNAD+ oxidoreductase (A-specific) | 10-methyl-trans-undec-2-enoyl-ACP + H+ + NADH -> 10-methyl-undecanoyl-ACP + NAD+ | cytosol | 1.3.1.9 | SASG_RS07155 | -
10-methyl-undecanoyl-ACPmalonyl-[acyl-carrier-protein] C-acyltransferase (decarboxylating) | 10-methyl-undecanoyl-ACP + H+ + Malonyl-[acyl-carrier protein] -> 12-methyl-3-oxo-tridecanoyl-ACP + acyl carrier protein + CO2 | cytosol | 2.3.1.41 | SASG_RS07020 and SASG_RS07025 | -
12-methyl-3-oxo-tridecanoyl-ACPNADP+ oxidoreductase | 12-methyl-3-oxo-tridecanoyl-ACP + H+ + NADPH <-> 12-methyl-3-hydroxy-tridecanoyl-ACP + NADP+ | cytosol | 1.1.1.100 | SASG_RS08235 | -
12-methyl-trans-tridec-2-enoyl-ACPNAD+ oxidoreductase (A-specific) | 12-methyl-trans-tridec-2-enoyl-ACP + H+ + NADH -> 12-methyl-tridecanoyl-ACP + NAD+ | cytosol | 1.3.1.9 | SASG_RS07155 | -
12-methyl-tridecanoyl-ACPmalonyl-[acyl-carrier-protein] C-acyltransferase (decarboxylating) | 12-methyl-tridecanoyl-ACP + H+ + Malonyl-[acyl-carrier protein] -> 14-methyl-3-oxo-pentadecanoyl-ACP + acyl carrier protein + CO2 | cytosol | 2.3.1.41 | SASG_RS07020 and SASG_RS07025 | -
14-methyl-3-oxo-pentadecanoyl-ACPNADP+ oxidoreductase | 14-methyl-3-oxo-pentadecanoyl-ACP + H+ + NADPH <-> 14-methyl-3-hydroxy-pentadecanoyl-ACP + NADP+ | cytosol | 1.1.1.100 | SASG_RS08235 | -
14-methyl-trans-pentadec-2-enoyl-ACPNAD+ oxidoreductase (A-specific) | 14-methyl-trans-pentadec-2-enoyl-ACP + H+ + NADH -> 14-methyl-pentadecanoyl-ACP + NAD+ | cytosol | 1.3.1.9 | SASG_RS07155 | -
4-methyl-trans-pent-2-enoyl-ACPNAD+ oxidoreductase (A-specific) | 4-methyl-trans-pent-2-enoyl-ACP + H+ + NADH -> 4-methyl-pentanoyl-ACP + NAD+ | cytosol | 1.3.1.9 | SASG_RS07155 | -
4-methyl-pentanoyl-ACPmalonyl-[acyl-carrier-protein] C-acyltransferase (decarboxylating) | 4-methyl-pentanoyl-ACP + H+ + Malonyl-[acyl-carrier protein] -> 6-methyl-3-oxo-heptanoyl-ACP + acyl carrier protein + CO2 | cytosol | 2.3.1.41 | SASG_RS07025 and SASG_RS07020 | -
6-methyl-3-oxo-heptanoyl-ACPNADP+ oxidoreductase | 6-methyl-3-oxo-heptanoyl-ACP + H+ + NADPH <-> 6-methyl-3-hydroxy-heptanoyl-ACP + NADP+ | cytosol | 1.1.1.100 | SASG_RS08235 | -
6-methyl-trans-hept-2-enoyl-ACPNAD+ oxidoreductase (A-specific) | 6-methyl-trans-hept-2-enoyl-ACP + H+ + NADH -> 6-methyl-heptanoyl-ACP + NAD+ | cytosol | 1.3.1.9 | SASG_RS07155 | -
6-methyl-heptanoyl-ACPmalonyl-[acyl-carrier-protein] C-acyltransferase (decarboxylating) | 6-methyl-heptanoyl-ACP + H+ + Malonyl-[acyl-carrier protein] -> 8-methyl-3-oxo-nonanoyl-ACP + acyl carrier protein + CO2 | cytosol | 2.3.1.41 | SASG_RS07025 and SASG_RS07020 | -
8-methyl-3-oxo-nonanoyl-ACPNADP+ oxidoreductase | 8-methyl-3-oxo-nonanoyl-ACP + H+ + NADPH <-> 8-methyl-3-hydroxy-nonanoyl-ACP + NADP+ | cytosol | 1.1.1.100 | SASG_RS08235 | -
8-methyl-trans-non-2-enoyl-ACPNAD+ oxidoreductase (A-specific) | 8-methyl-trans-non-2-enoyl-ACP + H+ + NADH -> 8-methyl-nonanoyl-ACP + NAD+ | cytosol | 1.3.1.9 | SASG_RS07155 | -
8-methyl-nonanoyl-ACPmalonyl-[acyl-carrier-protein] C-acyltransferase (decarboxylating) | 8-methyl-nonanoyl-ACP + H+ + Malonyl-[acyl-carrier protein] -> 10-methyl-3-oxo-undecanoyl-ACP + acyl carrier protein + CO2 | cytosol | 2.3.1.41 | SASG_RS07025 and SASG_RS07020 | -
10-methyl-3-oxo-undecanoyl-ACPNADP+ oxidoreductase | 10-methyl-3-oxo-undecanoyl-ACP + H+ + NADPH <-> 10-methyl-3-hydroxy-undecanoyl-ACP + NADP+ | cytosol | 1.1.1.100 | SASG_RS08235 | -
2-Methylprop-2-enoyl-CoA (2-Methylbut-2-enoyl-CoA) | 2-methylcrotonoyl-CoA(4-) + H2O <-> (2S,3S)-3-hydroxy-2-methylbutanoyl-CoA(4-) | cytosol | 4.2.1.17 | SASG_RS17385 | -
3-hydroxyacyl-CoA dehydrogenase (2-Methylacetoacetyl-CoA) | (2S,3S)-3-hydroxy-2-methylbutanoyl-CoA(4-) + NAD+ <-> 2-methylacetoacetyl-CoA(4-) + H+ + NADH | cytosol | 1.1.1.35 | SASG_RS17385 and (SASG_RS14580 or SASG_RS17385) | -
Fatty-Acid- Coenzyme A Ligase (Tetradecanoate) | ATP + CoA + tetradecanoate (n-C14:0) -> AMP + Diphosphate + Tetradecanoyl-CoA (n-C14:0CoA) | cytosol | 6.2.1.3 | SASG_RS05445 or SASG_RS17055 or SASG_RS17395 | -
C160 Fatty Acid Activation | ATP + CoA + Hexadecanoate (n-C16:0) -> AMP + Palmitoyl-CoA (n-C16:0CoA) + Diphosphate | cytosol | 6.2.1.3 | SASG_RS17395 or SASG_RS17055 or SASG_RS05445 | -
Fatty-Acid- Coenzyme A Ligase (Hexadecenoate) | ATP + CoA + Hexadecenoate (n-C16:1) <-> AMP + Hexadecenoyl-CoA (n-C16:1CoA) + Diphosphate | cytosol | - | SASG_RS17395 or SASG_RS17055 or SASG_RS05445 | -
C180 Fatty Acid Activation | ATP + CoA + octadecanoate (n-C18:0) -> AMP + Diphosphate + Stearoyl-CoA (n-C18:0CoA) | cytosol | 6.2.1.3 | SASG_RS17395 or SASG_RS05445 or SASG_RS17055 | -
C181 Fatty Acid Activation | ATP + CoA + octadecenoate (n-C18:1) -> AMP + Octadecenoyl-CoA (n-C18:1CoA) + Diphosphate | cytosol | 6.2.1.3 | SASG_RS05445 or SASG_RS17055 or SASG_RS17395 | -
fatty-acid--CoA ligase (ANTEISO15) | ATP + CoA + Fatty acid (Anteiso-C15:0) <-> fa4coa,Anteiso-C15:0 CoA Anteisopentadecanoyl-CoA + AMP + Diphosphate | cytosol | 6.2.1.3 | SASG_RS05445 or SASG_RS17055 or SASG_RS17395 | -
fatty-acid--CoA ligase (ANTEISO17) | ATP + CoA + Fatty acid (Anteiso-C17:0) <-> fa12coa,Anteiso-C17:0 CoA Anteisoheptadecanoyl-CoA + AMP + Diphosphate | cytosol | 6.2.1.3 | SASG_RS17055 or SASG_RS05445 or SASG_RS17395 | -
fatty-acid--CoA ligase (ISO14) | ATP + CoA + Fatty acid (Iso-C14:0) <-> AMP + fa1coa,Iso-C14:0 CoA Isotetradecanoyl-CoA + Diphosphate | cytosol | 6.2.1.3 | SASG_RS17055 or SASG_RS05445 or SASG_RS17395 | -
fatty-acid--CoA ligase (ISO15) | ATP + CoA + Fatty acid (Iso-C15:0) <-> AMP + fa3coa,Iso-C15:0 CoA Isopentadecanoyl-CoA + Diphosphate | cytosol | 6.2.1.3 | SASG_RS05445 or SASG_RS17055 or SASG_RS17395 | -
fatty-acid--CoA ligase (ISO16) | ATP + CoA + Fatty acid (iso-C16:0) <-> AMP + fa6coa,Iso-C16:0 CoA Isohexadecanoyl-CoA + Diphosphate | cytosol | 6.2.1.3 | SASG_RS17055 or SASG_RS05445 or SASG_RS17395 | -
fatty-acid--CoA ligase (ISO17) | ATP + CoA + Fatty acid (Iso-C17:0) <-> AMP + fa11coa, Iso-C17:0 CoA Isoheptadecanoyl-CoA + Diphosphate | cytosol | 6.2.1.3 | SASG_RS17395 or SASG_RS17055 or SASG_RS05445 | -
3-hydroxyacyl-CoA dehydrogenase (acetoacetyl-CoA) | Acetoacetyl-CoA + H+ + NADH <-> (S)-3-hydroxybutanoyl-CoA(4-) + NAD+ | cytosol | 1.1.1.35 | (SASG_RS17385 or SASG_RS14580) and SASG_RS17385 | -
3-hydroxyacyl-CoA dehydrogenase (3-oxohexanoyl-CoA) | 3-Oxohexanoyl-CoA + H+ + NADH <-> (S)-3-Hydroxyhexanoyl-CoA + NAD+ | cytosol | 1.1.1.35 | SASG_RS17385 and (SASG_RS14580 or SASG_RS17385) | -
3-hydroxyacyl-CoA dehydrogenase (3-oxooctanoyl-CoA) | 3-Oxooctanoyl-CoA + H+ + NADH <-> (S)-3-Hydroxyoctanoyl-CoA + NAD+ | cytosol | 1.1.1.35 | SASG_RS17385 and (SASG_RS17385 or SASG_RS14580) | -
3-hydroxyacyl-CoA dehydrogenase (3-oxodecanoyl-CoA) | 3-Oxodecanoyl-CoA + H+ + NADH <-> (S)-3-Hydroxydecanoyl-CoA + NAD+ | cytosol | 1.1.1.35 | SASG_RS17385 and (SASG_RS14580 or SASG_RS17385) | -
3-hydroxyacyl-CoA dehydrogenase (3-oxododecanoyl-CoA) | 3-Oxododecanoyl-CoA + H+ + NADH <-> (S)-3-Hydroxydodecanoyl-CoA + NAD+ | cytosol | 1.1.1.35 | (SASG_RS14580 or SASG_RS17385) and SASG_RS17385 | -
3-hydroxyacyl-CoA dehydrogenase (3-oxotetradecanoyl-CoA) | 3-Oxotetradecanoyl-CoA + H+ + NADH <-> (S)-3-Hydroxytetradecanoyl-CoA + NAD+ | cytosol | 1.1.1.35 | (SASG_RS14580 or SASG_RS17385) and SASG_RS17385 | -
3-hydroxyacyl-CoA dehydrogenase (3-oxohexadecanoyl-CoA) | 3-oxopalmitoyl-CoA(4-) + H+ + NADH <-> (S)-3-Hydroxyhexadecanoyl-CoA + NAD+ | cytosol | 1.1.1.35 | SASG_RS17385 and (SASG_RS14580 or SASG_RS17385) | -
3-hydroxyadipyl-CoA dehydrogenase (NADH) | (3S)-3-Hydroxyadipyl-CoA + NAD+ -> H+ + NADH + 3-Oxoadipyl-CoA | cytosol | 1.1.1.35 | (SASG_RS17385 or SASG_RS14580) and SASG_RS17385 | -
beta-ketoacyl-ACP synthase | Acetyl-ACP + H+ + Malonyl-[acyl-carrier protein] -> acyl carrier protein + Acetoacetyl-ACP + CO2 | cytosol | 2.3.1.41 | SASG_RS07020 and SASG_RS07025 | -
3-oxoacyl-[acyl-carrier-protein] reductase (n-C4:0) | Acetoacetyl-ACP + H+ + NADPH <-> (3R)-3-Hydroxyacyl-[acyl-carrier protein] + NADP+ | cytosol | 1.1.1.100 | SASG_RS08235 | -
3-hydroxyacyl-[acyl-carrier-protein] dehydratase (n-C4:0) | (3R)-3-Hydroxyacyl-[acyl-carrier protein] -> But-2-enoyl-[acyl-carrier protein] + H2O | cytosol | 4.2.1.59 | - | -
enoyl-[acyl-carrier-protein] reductase (NADH) (n-C4:0) | But-2-enoyl-[acyl-carrier protein] + H+ + NADH -> Butyryl-ACP (n-C4:0ACP) + NAD+ | cytosol | 1.3.1.9 | SASG_RS07155 | -
3-oxoacyl-[acyl-carrier-protein] synthase (n-C6:0) | Butyryl-ACP (n-C4:0ACP) + H+ + Malonyl-[acyl-carrier protein] -> 3-Oxohexanoyl-[acyl-carrier protein] + acyl carrier protein + CO2 | cytosol | 2.3.1.41 | SASG_RS07025 and SASG_RS07020 | -
3-oxoacyl-[acyl-carrier-protein] reductase (n-C6:0) | 3-Oxohexanoyl-[acyl-carrier protein] + H+ + NADPH <-> (R)-3-Hydroxyhexanoyl-[acyl-carrier protein] + NADP+ | cytosol | 1.1.1.100 | SASG_RS08235 | -
3-hydroxyacyl-[acyl-carrier-protein] dehydratase (n-C6:0) | (R)-3-Hydroxyhexanoyl-[acyl-carrier protein] -> H2O + trans-Hex-2-enoyl-[acyl-carrier protein] | cytosol | 4.2.1.59 | - | -
enoyl-[acyl-carrier-protein] reductase (NADH) (n-C6:0) | H+ + NADH + trans-Hex-2-enoyl-[acyl-carrier protein] -> Hexanoyl-ACP (n-C6:0ACP) + NAD+ | cytosol | 1.3.1.9 | SASG_RS07155 | -
3-oxoacyl-[acyl-carrier-protein] synthase (n-C8:0) | H+ + Hexanoyl-ACP (n-C6:0ACP) + Malonyl-[acyl-carrier protein] -> 3-Oxooctanoyl-[acyl-carrier protein] + acyl carrier protein + CO2 | cytosol | 2.3.1.41 | SASG_RS07020 and SASG_RS07025 | -
3-oxoacyl-[acyl-carrier-protein] reductase (n-C8:0) | 3-Oxooctanoyl-[acyl-carrier protein] + H+ + NADPH <-> (R)-3-Hydroxyoctanoyl-[acyl-carrier protein] + NADP+ | cytosol | 1.1.1.100 | SASG_RS08235 | -
3-hydroxyacyl-[acyl-carrier-protein] dehydratase (n-C8:0) | (R)-3-Hydroxyoctanoyl-[acyl-carrier protein] -> H2O + trans-Oct-2-enoyl-[acyl-carrier protein] | cytosol | 4.2.1.59 | - | -
enoyl-[acyl-carrier-protein] reductase (NADH) (n-C8:0) | H+ + NADH + trans-Oct-2-enoyl-[acyl-carrier protein] -> NAD+ + Octanoyl-ACP (n-C8:0ACP) | cytosol | 1.3.1.9 | SASG_RS07155 | -
3-oxoacyl-[acyl-carrier-protein] synthase (n-C10:0) | H+ + Malonyl-[acyl-carrier protein] + Octanoyl-ACP (n-C8:0ACP) -> 3-Oxodecanoyl-[acyl-carrier protein] + acyl carrier protein + CO2 | cytosol | 2.3.1.41 | SASG_RS07025 and SASG_RS07020 | -
3-oxoacyl-[acyl-carrier-protein] reductase (n-C10:0) | 3-Oxodecanoyl-[acyl-carrier protein] + H+ + NADPH <-> (R)-3-Hydroxydecanoyl-[acyl-carrier protein] + NADP+ | cytosol | 1.1.1.100 | SASG_RS08235 | -
3-hydroxyacyl-[acyl-carrier-protein] dehydratase (n-C10:0) | (R)-3-Hydroxydecanoyl-[acyl-carrier protein] -> H2O + trans-Dec-2-enoyl-[acyl-carrier protein] | cytosol | 4.2.1.59 | - | -
enoyl-[acyl-carrier-protein] reductase (NADH) (n-C10:0) | H+ + NADH + trans-Dec-2-enoyl-[acyl-carrier protein] -> Decanoyl-ACP (n-C10:0ACP) + NAD+ | cytosol | 1.3.1.9 | SASG_RS07155 | -
3-oxoacyl-[acyl-carrier-protein] synthase (n-C12:0) | Decanoyl-ACP (n-C10:0ACP) + H+ + Malonyl-[acyl-carrier protein] -> 3-Oxododecanoyl-[acyl-carrier protein] + acyl carrier protein + CO2 | cytosol | 2.3.1.41 | SASG_RS07025 and SASG_RS07020 | -
3-oxoacyl-[acyl-carrier-protein] reductase (n-C12:0) | 3-Oxododecanoyl-[acyl-carrier protein] + H+ + NADPH <-> (R)-3-Hydroxydodecanoyl-[acyl-carrier protein] + NADP+ | cytosol | 1.1.1.100 | SASG_RS08235 | -
3-hydroxyacyl-[acyl-carrier-protein] dehydratase (n-C12:0) | (R)-3-Hydroxydodecanoyl-[acyl-carrier protein] -> H2O + trans-Dodec-2-enoyl-[acyl-carrier protein] | cytosol | 4.2.1.59 | - | -
enoyl-[acyl-carrier-protein] reductase (NADH) (n-C12:0) | H+ + NADH + trans-Dodec-2-enoyl-[acyl-carrier protein] -> Dodecanoyl-ACP (n-C12:0ACP) + NAD+ | cytosol | 1.3.1.9 | SASG_RS07155 | -
3-oxoacyl-[acyl-carrier-protein] synthase (n-C14:0) | Dodecanoyl-ACP (n-C12:0ACP) + H+ + Malonyl-[acyl-carrier protein] -> 3-Oxotetradecanoyl-[acyl-carrier protein] + acyl carrier protein + CO2 | cytosol | 2.3.1.41 | SASG_RS07020 and SASG_RS07025 | -
3-oxoacyl-[acyl-carrier-protein] reductase (n-C14:0) | 3-Oxotetradecanoyl-[acyl-carrier protein] + H+ + NADPH <-> (R)-3-Hydroxytetradecanoyl-[acyl-carrier protein] + NADP+ | cytosol | 1.1.1.100 | SASG_RS08235 | -
3-hydroxyacyl-[acyl-carrier-protein] dehydratase (n-C14:0) | (R)-3-Hydroxytetradecanoyl-[acyl-carrier protein] -> H2O + trans-Tetradec-2-enoyl-[acyl-carrier protein] | cytosol | 4.2.1.59 | - | -
enoyl-[acyl-carrier-protein] reductase (NADH) (n-C14:0) | H+ + NADH + trans-Tetradec-2-enoyl-[acyl-carrier protein] -> Myristoyl-ACP (n-C14:0ACP) + NAD+ | cytosol | 1.3.1.9 | SASG_RS07155 | -
3-oxoacyl-[acyl-carrier-protein] synthase (n-C16:0) | H+ + Malonyl-[acyl-carrier protein] + Myristoyl-ACP (n-C14:0ACP) -> 3-Oxohexadecanoyl-[acyl-carrier protein] + acyl carrier protein + CO2 | cytosol | 2.3.1.41 | SASG_RS07020 and SASG_RS07025 | -
3-oxoacyl-[acyl-carrier-protein] reductase (n-C16:0) | 3-Oxohexadecanoyl-[acyl-carrier protein] + H+ + NADPH <-> R-3-hydroxypalmitoyl-[acyl-carrier protein] + NADP+ | cytosol | 1.1.1.100 | SASG_RS08235 | -
3-hydroxyacyl-[acyl-carrier-protein] dehydratase (n-C16:0) | R-3-hydroxypalmitoyl-[acyl-carrier protein] -> H2O + trans-Hexadec-2-enoyl-[acyl-carrier protein] | cytosol | 4.2.1.59 | - | -
enoyl-[acyl-carrier-protein] reductase (NADH) (n-C16:0) | H+ + NADH + trans-Hexadec-2-enoyl-[acyl-carrier protein] -> NAD+ + Palmitoyl-ACP (n-C16:0ACP) | cytosol | 1.3.1.9 | SASG_RS07155 | -
3-oxoacyl-[acyl-carrier-protein] synthase (n-C18:0) | H+ + Malonyl-[acyl-carrier protein] + Palmitoyl-ACP (n-C16:0ACP) -> 3-Oxooctadecanoyl-[acyl-carrier protein] + acyl carrier protein + CO2 | cytosol | 2.3.1.41 | SASG_RS07020 and SASG_RS07025 | -
3-oxoacyl-[acyl-carrier-protein] reductase (n-C18:0) | 3-Oxooctadecanoyl-[acyl-carrier protein] + H+ + NADPH <-> (R)-3-Hydroxyoctadecanoyl-[acyl-carrier protein] + NADP+ | cytosol | 1.1.1.100 | SASG_RS08235 | -
3-hydroxyacyl-[acyl-carrier-protein] dehydratase (n-C18:0) | (R)-3-Hydroxyoctadecanoyl-[acyl-carrier protein] -> H2O + trans-octadec-2-enoyl-[acyl-carrier protein] | cytosol | 4.2.1.59 | - | -
enoyl-[acyl-carrier-protein] reductase (NADH) (n-C18:0) | H+ + NADH + trans-octadec-2-enoyl-[acyl-carrier protein] -> NAD+ + Octadecanoyl-ACP (n-C18:0ACP) | cytosol | 1.3.1.9 | SASG_RS07155 | -

Genes: SASG_RS08235, SASG_RS07025, SASG_RS07020, SASG_RS07155, SASG_RS17385, SASG_RS05445, SASG_RS17055, SASG_RS17395, SASG_RS14580